beta-alanine biosynthesis II in an organism or community that the file does not name
Subsystem of filtered-Reactions.tbl (DriesClose/Validation-PaRMMoSaHN), a genome-scale metabolic model of an organism or community that the file does not name. It holds 4 reactions and 5 genes.

reaction | equation | compartment | EC | gene rule | PMID
rxn00872_c0: Butanoyl-CoA:oxygen 2-oxidoreductase | Crotonyl-CoA + FADH2 -> H+ + FAD + Butyryl-CoA | cytosol | 1.3.8.1 | HFBJIN_01725 or HFBJIN_10560 or HFBJIN_14920 or HFBJIN_23090 or HFBJIN_26130 | -
rxn01923_c0: 2-Methylpropanoyl-CoA:oxygen 2,3-oxidoreductase | O2 + 2 Isobutyryl-CoA -> 2 H2O + 2 Methacrylyl-CoA | cytosol | 1.3.8.1 | HFBJIN_01725 or HFBJIN_10560 or HFBJIN_14920 or HFBJIN_23090 or HFBJIN_26130 | -
rxn02268_c0: (S)-2-methylbutanoyl-CoA:oxygen 2,3-oxidoreductase | O2 + 2 2-Methylbutyryl-CoA -> 2 H2O + 2 Tiglyl-CoA | cytosol | 1.3.8.1 | HFBJIN_01725 or HFBJIN_10560 or HFBJIN_14920 or HFBJIN_23090 or HFBJIN_26130 | -
rxn03251_c0: Hexanoyl-CoA:(acceptor) 2,3-oxidoreductase | H+ + FAD + Hexanoyl-CoA <-> FADH2 + (2E)-Hexenoyl-CoA | cytosol | 1.3.8.1 | HFBJIN_01725 or HFBJIN_10560 or HFBJIN_14920 or HFBJIN_23090 or HFBJIN_26130 | -

Genes: HFBJIN_01725, HFBJIN_10560, HFBJIN_14920, HFBJIN_23090, HFBJIN_26130